AGORA2 Streptococcus agalactiae str Gottschalk 2864: O-glycan degradation
Organism: Streptococcus agalactiae str Gottschalk 2864
4 reactions and 1 gene.

1. GD1b synthase (GD1BS)
   CMP-N-acetyl-beta-neuraminate(2-) + ganglioside GM1 <-> CMP + GD1b + H+  (cytosol)
   Genes: SAG0212_RS117055

2. GD2 synthase (GD2S)
   N-Acetyl-D-galactosaminyl-1,4-beta-N-acetylneuraminyl-2,3-alpha-D- galactosyl-1,4-beta-D-glucosylceramide + CMP-N-acetyl-beta-neuraminate(2-) <-> CMP + GD2 + H+  (cytosol)
   Genes: SAG0212_RS117055

3. GQ1 synthase (GQ1S)
   CMP-N-acetyl-beta-neuraminate(2-) + GT1a <-> CMP + GQ1 + H+  (cytosol)
   Genes: SAG0212_RS117055

4. GT1b synthase (GT1BS)
   CMP-N-acetyl-beta-neuraminate(2-) + N-acetylneuraminosyl-D-galactosyl-N-acetyl-D-galactosaminyl-(N-acetylneuraminosyl)-D-galactosyl-D-glucosylceramide dianion <-> CMP + GT1b + H+  (cytosol)
   Genes: SAG0212_RS117055